A KEGG organism pathway
Organism: Candidatus Arthromitus sp. SFB-rat-Yit (Prokaryotes > Bacteria > Clostridia > Neoarthromitus)
Derived from the reference map by orthology, which does not show that the pathway is active here.

Reaction sequence 1:
(1) D-Fructose 6-phosphate => D-Glucosamine 6-phosphate. L-Glutamine + D-Fructose 6-phosphate <=> L-Glutamate + D-Glucosamine 6-phosphate (R00768, EC 2.6.1.16). Catalysed by glutamine---fructose-6-phosphate transaminase (isomerizing): glmS (RATSFB_0884).
(2) D-Glucosamine 6-phosphate => alpha-D-Glucosamine 1-phosphate. alpha-D-Glucosamine 1-phosphate <=> D-Glucosamine 6-phosphate (R02060, EC 5.4.2.10). Catalysed by phosphoglucosamine mutase: glmM (RATSFB_1176).
(3) alpha-D-Glucosamine 1-phosphate => N-Acetyl-alpha-D-glucosamine 1-phosphate. Acetyl-CoA + alpha-D-Glucosamine 1-phosphate <=> CoA + N-Acetyl-alpha-D-glucosamine 1-phosphate (R05332, EC 2.3.1.157). Catalysed by bifunctional UDP-N-acetylglucosamine pyrophosphorylase / glucosamine-1-phosphate N-acetyltransferase: glmU (RATSFB_1288).
(4) N-Acetyl-alpha-D-glucosamine 1-phosphate => UDP-N-acetyl-alpha-D-glucosamine. UTP + N-Acetyl-alpha-D-glucosamine 1-phosphate <=> Diphosphate + UDP-N-acetyl-alpha-D-glucosamine (R00416, EC 2.7.7.23). Catalysed by bifunctional UDP-N-acetylglucosamine pyrophosphorylase / glucosamine-1-phosphate N-acetyltransferase: glmU.
(5) UDP-N-acetyl-alpha-D-glucosamine => UDP-N-acetyl-3-(1-carboxyvinyl)-D-glucosamine. Phosphoenolpyruvate + UDP-N-acetyl-alpha-D-glucosamine <=> UDP-N-acetyl-3-(1-carboxyvinyl)-D-glucosamine + Orthophosphate (R00660, EC 2.5.1.7). Catalysed by UDP-N-acetylglucosamine 1-carboxyvinyltransferase: murA2 (RATSFB_1104), murA (RATSFB_1324).
(6) UDP-N-acetyl-3-(1-carboxyvinyl)-D-glucosamine => UDP-N-acetylmuramate. UDP-N-acetylmuramate + NAD+ <=> UDP-N-acetyl-3-(1-carboxyvinyl)-D-glucosamine + NADH + H+ (R03191, EC 1.3.1.98). Catalysed by UDP-N-acetylmuramate dehydrogenase: murB (RATSFB_0077). Alternatively: UDP-N-acetylmuramate + NADP+ <=> UDP-N-acetyl-3-(1-carboxyvinyl)-D-glucosamine + NADPH + H+ (R03192, EC 1.3.1.98). Catalysed by UDP-N-acetylmuramate dehydrogenase: murB.

Reaction sequence 2:
(1) alpha-D-Glucose => alpha-D-Glucose 6-phosphate. ATP + alpha-D-Glucose <=> ADP + alpha-D-Glucose 6-phosphate (R01786, EC 2.7.1.2). Catalysed by glucokinase: RATSFB_0221, glk (RATSFB_0653).
(2) alpha-D-Glucose 6-phosphate => D-Glucose 1-phosphate. D-Glucose 1-phosphate <=> alpha-D-Glucose 6-phosphate (R00959, EC 5.4.2.2). Catalysed by phosphoglucomutase: RATSFB_0782.
(3) D-Glucose 1-phosphate => UDP-glucose. UTP + D-Glucose 1-phosphate <=> Diphosphate + UDP-glucose (R00289, EC 2.7.7.9). Catalysed by UTP--glucose-1-phosphate uridylyltransferase: RATSFB_0057.

Reaction sequence 3 (genes listed for only part of it):
(1) D-Fructose 6-phosphate <=> D-Mannose 6-phosphate. D-Mannose 6-phosphate <=> D-Fructose 6-phosphate (R00772, EC 5.3.1.8). Catalysed by mannose-6-phosphate isomerase: manA (RATSFB_0204).
(2) D-Mannose 6-phosphate => D-Mannose 1-phosphate. Reaction R01818. No gene is listed for this step.
(3) D-Mannose 1-phosphate => GDP-mannose. GTP + D-Mannose 1-phosphate <=> Diphosphate + GDP-mannose (R00885, EC 2.7.7.13). Catalysed by mannose-1-phosphate guanylyltransferase: RATSFB_0055, manC (RATSFB_0257).

Further reactions:
dTDP-glucose => dTDP-4-oxo-6-deoxy-D-glucose. dTDP-glucose <=> dTDP-4-oxo-6-deoxy-D-glucose + H2O (R06513, EC 4.2.1.46). Catalysed by dTDP-glucose 4,6-dehydratase: rfbB (RATSFB_1076).
UDP-N-acetyl-alpha-D-glucosamine <=> UDP-N-acetyl-D-mannosamine (R00420, EC 5.1.3.14). Catalysed by UDP-N-acetylglucosamine 2-epimerase (non-hydrolysing): WecB (RATSFB_1105).
UDP-glucose <=> UDP-alpha-D-galactose (R00291, EC 5.1.3.2). Catalysed by UDP-glucose 4-epimerase: galE (RATSFB_0282).
alpha-D-Glucose 6-phosphate <=> D-Fructose 6-phosphate (R13199, EC 5.3.1.9). Catalysed by glucose-6-phosphate isomerase: pgi (RATSFB_0927).

Name of this pathway: Biosynthesis of nucleotide sugars - Candidatus Arthromitus sp. SFB-rat-Yit
KEGG pathway asb01250
Class: Pathway map

Modules complete in this genome:
UDP-Glc biosynthesis, Glc => UDP-Glc (M00549)
UDP-GlcNAc biosynthesis, prokaryotes, Fru-6P => UDP-GlcNAc (M00909)
UDP-MurNAc biosynthesis, Fru-6P => UDP-MurNAc (M00995)
